Generated by homology with MetaCyc database (JunGeng/Microbiota-D3): purine nucleobases degradation II (anaerobic)
Organism: Fusobacterium mortiferum ATCC 9817
8 reactions and 11 genes.

1. xanthine:NAD+ oxidoreductase;xanthine dehydrogenase (RXN0-901), EC 1.17.1.4
   NAD+ + H2O + xanthine ⇌ NADH + H+ + urate  (system)
   Genes: xdh [WP_005886291.1]

2. serine hydroxymethyltransferase;5,10-methylenetetrahydrofolate:glycine hydroxymethyltransferase (GLYOHMETRANS-RXN), EC 2.1.2.1
   L-serine + H4PteGlun ⇌ glycine + (-)CH2H4folate + H2O  (system)
   Genes: glyA [WP_005883746.1]

3. NADP-dependent methylene tetrahydrofolate dehydrogenase;NADP+-dependent methylenetetrahydrofolate dehydrogenase;NADP-dependent methylenetetrahydrofolate dehydrogenase;5,10-methylenetetrahydrofolate:NADP+ oxidoreductase (METHYLENETHFDEHYDROG-NADP-RXN), EC 1.5.1.5
   (-)CH2H4folate + NADP+ ⇌ 5-10-METHENYL-THF-GLU-N + NADPH  (system)
   Genes: folD [WP_106991899.1]

4. methenyl tetrahydrofolate cyclohydrolase;methenyltetrahydrofolate cyclohydrolase;5,10-methenyltetrahydrofolate 5-hydrolase (decyclizing);5,10-methenyl-tetrahydropteroyl-[gamma-Glu] 5-hydrolase (decyclizing) (METHENYLTHFCYCLOHYDRO-RXN), EC 3.5.4.9
   5-10-METHENYL-THF-GLU-N + H2O ⇌ FORMYL-THF-GLU-N + H+  (system)
   Genes: folD [WP_106991899.1]

5. 2-iminopropanoate deaminase (RXN-15127), EC 3.5.99.10
   2-iminopropanoate + H2O → ammonium + pyruvate  (system)
   Genes: C4N19_RS09295 [WP_005885540.1] or C4N19_RS00285 [WP_005886289.1]

6. pyruvate synthase;pyruvate:ferredoxin oxidoreductase;pyruvate ferredoxin oxidoreductase;pyruvate-ferredoxin oxidoreductase (PYRUFLAVREDUCT-RXN), EC 1.2.7.1
   CoA + 2 Oxidized-ferredoxins + pyruvate ⇌ acetyl-CoA + CO2 + H+ + 2 Reduced-ferredoxins  (system)
   Genes: C4N19_RS06780 [WP_005884346.1] or porA [WP_005884350.1] or C4N19_RS06795 [WP_005884351.1] or nifJ [WP_005887010.1]

7. phosphate acetyltransferase;phosphotransacetylase (PHOSACETYLTRANS-RXN), EC 2.3.1.8
   acetyl-CoA + phosphate ⇌ acetyl phosphate + CoA  (system)
   Genes: pta [WP_005887006.1]

8. acetate kinase (ACETATEKIN-RXN), EC 2.7.2.1
   acetate + ATP ⇌ acetyl phosphate + ADP  (system)
   Genes: C4N19_RS11610 [WP_005887008.1]

Genes: xdh, glyA, C4N19_RS09295, C4N19_RS00285, C4N19_RS11610, C4N19_RS06780, porA, C4N19_RS06795, nifJ, pta, folD